AGORA2 Acinetobacter junii SH205: Beta-alanine metabolism
Organism: Acinetobacter junii SH205
3 reactions and 2 genes.

- 4-Aminobutanal + Water + Nicotinamide adenine dinucleotide → 4-Aminobutanoate + 2 proton + Nicotinamide adenine dinucleotide - reduced in the cytosol. Aminobutyraldehyde Dehydrogenase (EC 1.2.1.-, 1.2.1.19, 1.2.1.3), encoded by 575587.3.peg.829.
- 4-Aminobutanal + Water + Nicotinamide adenine dinucleotide phosphate ⇌ 4-Aminobutanoate + 2 proton + Nicotinamide adenine dinucleotide phosphate - reduced in the cytosol. 4-Aminobutyraldehyde:nad[c]+ oxidoreductase (EC 1.2.1.3), encoded by 575587.3.peg.829.
- L-aspartate + proton → beta-alanine + Carbon dioxide in the cytosol. Aspartate 1-Decarboxylase (EC 4.1.1.11, 4.1.1.15), encoded by 575587.3.1590.peg.

Genes: 575587.3.peg.829, 575587.3.1590.peg